Pyruvate metabolism in an organism or community that the file does not name
Subsystem of E. coli iJR904 (bioasp/meneco-pp), a genome-scale metabolic model of an organism or community that the file does not name. It holds 5 reactions.
The model file names no subsystems; reactions are grouped by the subsystem or pathway that their identifiers have in BiGG, VMH, KEGG or MetaCyc, so a group may be only a fragment of its pathway.

reaction | equation | compartment | EC | gene rule | PMID
ACALDi | Acetaldehyde + Coenzyme A + Nicotinamide adenine dinucleotide => H+ + Acetyl-CoA + Nicotinamide adenine dinucleotide - reduced | cytosol | - | - | -
Acetaldehyde dehydrogenase | Acetyl-CoA + 2 H+ + 2 Nicotinamide adenine dinucleotide - reduced <=> 2 Nicotinamide adenine dinucleotide + Ethanol + Coenzyme A | cytosol | - | - | -
Phosphotransacetylase | Acetyl-CoA + Phosphate <=> Acetyl phosphate + Coenzyme A | cytosol | 2.3.1.8 | - | -
Acetate kinase | Acetate + ATP C10H12N5O13P3 <=> ADP C10H12N5O10P2 + Acetyl phosphate | cytosol | 2.7.2.1, 2.7.2.15 | - | -
Formate-hydrogen lyase | Formate + H+ => CO2 + Hydrogen | cytosol | - | - | -